Streptomycin biosynthesis in an organism or community that the file does not name
Subsystem of 1496.2357.PATRIC.KEGGprot.bhi (csbl/cdifficile_diet_interactions), a genome-scale metabolic model of an organism or community that the file does not name. It holds 6 reactions and 17 genes.
The model file names no subsystems; reactions are grouped by the subsystem or pathway that their identifiers have in BiGG, VMH, KEGG or MetaCyc, so a group may be only a fragment of its pathway.
The model names genes by KEGG entries, such as myl:C3E77_01360. These are probably homologs, not this organism's own genes.

1. Hexokinase (rxn34232_c), EC 2.7.1.1, 2.7.1.2
   D-Glucose + ATP <=> ADP + H+ + D-glucose-6-phosphate  (cytosol)
   Genes: myl:C3E77_01360 or mfla:GO485_10425 or plw:D5F53_09795 or cdf:CD630_24590 or pnr:AT302_01195 or vil:CFK37_10350 or bce:BC0441 or masw:AM586_23275 or aqt:FN924_15425 or upv:EJN92_03410

2. myo-Inositol:NAD+ 2-oxidoreductase (rxn00879_c), EC 1.1.1.18
   L-Inositol + NAD <=> 2-Inosose + NADH + H+  (cytosol)
   Genes: phy:AJ81_08215 or str:Sterm_4008

3. Dttp:Alpha-D-Glucose-1-Phosphate Thymidylyltransferase (rxn33715_c), EC 2.7.7.24
   Glucose-1-phosphate + TTP <=> PPi + dTDPglucose  (cytosol)
   Genes: cdc:CD196_0237

4. Dtdp-Glucose 4,6-Dehydratase (rxn33182_c), EC 4.2.1.46
   dTDPglucose => dTDP-4-oxo-6-deoxy-D-glucose + H2O  (cytosol)
   Genes: cdc:CD196_0239 or fus:HMPREF0409_01004

5. dTDP-4-dehydro-6-deoxy-D-glucose 3,5-epimerase (rxn02000_c), EC 5.1.3.13
   dTDP-4-oxo-6-deoxy-D-glucose <=> dTDP-4-oxo-L-rhamnose  (cytosol)
   Genes: cdc:CD196_0238

6. Dtdp-4-Dehydrorhamnose Reductase (rxn32259_c), EC 1.1.1.133
   dTDP-4-oxo-L-rhamnose + NADPH + H+ <=> dTDP-rhamnose + NADP  (cytosol)
   Genes: cdc:CD196_0236

Genes: myl:C3E77_01360, mfla:GO485_10425, plw:D5F53_09795, cdf:CD630_24590, pnr:AT302_01195, vil:CFK37_10350, bce:BC0441, masw:AM586_23275, aqt:FN924_15425, upv:EJN92_03410, cdc:CD196_0239, fus:HMPREF0409_01004, cdc:CD196_0236, phy:AJ81_08215, str:Sterm_4008, cdc:CD196_0238, cdc:CD196_0237